AGORA2 Blautia nov ERR2230061: Pyruvate metabolism
Organism: Blautia nov ERR2230061
20 reactions and 25 genes.

- Aminoacetaldehyde + H2O + NAD+ <=> Glycine + 2 H+ + NADH in the cytosol. aldehyde dehydrogenase (aminoacetaldehyde, nad[c]) (EC 1.2.1.3), encoded by ERR2230061.contigs.RAST.CDS.1814.
- Acetaldehyde + CoA + NAD+ <=> Acetyl-CoA + H+ + NADH in the cytosol. acetaldehyde dehydrogenase (acetylating) (EC 1.2.1.10), no gene assigned.
- Acetyl-CoA + Carboxybiotin-carboxyl-carrier protein => Holocarboxylase (biotin covalent bound to Lys residue of apoC) + Malonyl-CoA in the cytosol. Acetyl-CoA:carbon-dioxide ligase (ADP-forming) (EC 6.4.1.2), encoded by ERR2230061.contigs.RAST.CDS.2336 and (ERR2230061.contigs.RAST.CDS.2336 or ERR2230061.contigs.RAST.CDS.3785).
- Acetyl-CoA + CO2 + Reduced ferredoxin <=> CoA + Oxidized ferredoxin + H+ + Pyruvate in the cytosol. Pyruvate-flavodoxin oxidoreductase (EC 1.2.7.-) (EC 1.2.7.1), encoded by ERR2230061.contigs.RAST.CDS.3066.
- D-lactate + NAD+ <=> H+ + NADH + Pyruvate in the cytosol. D-Lactate Dehydrogenase (EC 1.1.1.28), encoded by ERR2230061.contigs.RAST.CDS.2292.
- CoA + Pyruvate => Acetyl-CoA + Formate in the cytosol. pyruvate formate lyase (EC 2.3.1.54), encoded by (ERR2230061.contigs.RAST.CDS.3281 or ERR2230061.contigs.RAST.CDS.479 or ERR2230061.contigs.RAST.CDS.3280 or ERR2230061.contigs.RAST.CDS.253) or (ERR2230061.contigs.RAST.CDS.478 or ERR2230061.contigs.RAST.CDS.252).
- Acetyl-CoA + phosphate <=> Acetyl phosphate + CoA in the cytosol. phosphotransacetylase (EC 2.3.1.8), encoded by ERR2230061.contigs.RAST.CDS.1739.
- Acetate + ATP <=> Acetyl phosphate + ADP in the cytosol. acetate kinase (EC 2.7.2.1), encoded by ERR2230061.contigs.RAST.CDS.1740.
- Acetyl phosphate + H2O => Acetate + H+ + phosphate in the cytosol. acylphosphatase (2) (EC 3.6.1.7), encoded by ERR2230061.contigs.RAST.CDS.4015.
- D-Glyceraldehyde + H+ + NADH <=> Glycerol + NAD+ in the cytosol. alcohol dehydrogenase (glycerol) (EC 1.1.1.1), encoded by ERR2230061.contigs.RAST.CDS.3689 or ERR2230061.contigs.RAST.CDS.915 or ERR2230061.contigs.RAST.CDS.1815.
- butanol + NAD+ <=> Butanal + H+ + NADH in the cytosol. alcohol dehydrogenase (butanol) (EC 1.1.1.-), encoded by unknown gene and ERR2230061.contigs.RAST.CDS.2785.
- 2 Ferricytochrome c + L-lactate => 2 Ferrocytochrome C + 2 H+ + Pyruvate in the cytosol. L-Lactate dehydrogenase, irreversible, encoded by ERR2230061.contigs.RAST.CDS.3226 or ERR2230061.contigs.RAST.CDS.246.
- L-lactate + Ubiquinone-8 => Pyruvate + Ubiquinol-8 in the cytosol. L-Lactate dehydrogenase (ubiquinone) (EC 1.1.2.3), encoded by ERR2230061.contigs.RAST.CDS.246 or ERR2230061.contigs.RAST.CDS.3226.
- L-lactate + Menaquinone 8 => Menaquinol 8 + Pyruvate in the cytosol. L-Lactate dehydrogenase (menaquinone) (EC 1.1.2.3), encoded by ERR2230061.contigs.RAST.CDS.3226 or ERR2230061.contigs.RAST.CDS.246.
- L-malate + NADP+ => CO2 + NADPH + Pyruvate in the cytosol. Malic Enzyme (NADP) (EC 1.1.1.40), encoded by ERR2230061.contigs.RAST.CDS.3949 or ERR2230061.contigs.RAST.CDS.1673.
- Dihydroxyacetone phosphate => methylglyoxal + phosphate in the cytosol. Methylglyoxal Synthase (EC 4.2.3.3), encoded by ERR2230061.contigs.RAST.CDS.2126.
- Reduced glutathione + methylglyoxal => (R)-S-lactoylglutathionate(1-) in the cytosol. Lactoylglutathione Lyase (EC 4.4.1.5), encoded by ERR2230061.contigs.RAST.CDS.1668.
- H2O + (R)-S-lactoylglutathionate(1-) => Reduced glutathione + H+ + D-lactate in the cytosol. Hydroxyacylglutathione Hydrolase (EC 3.1.2.6), encoded by ERR2230061.contigs.RAST.CDS.630.
- 2 Ferricytochrome c + D-lactate => 2 Ferrocytochrome C + 2 H+ + Pyruvate in the cytosol. D-Lactate dehydrogenase irreversible (EC 1.1.2.4, 1.1.2.5), encoded by ERR2230061.contigs.RAST.CDS.2292.
- D-lactate + Ubiquinone-8 => Pyruvate + Ubiquinol-8 in the cytosol. D-lactate dehydrogenase (EC 1.1.2.4), encoded by ERR2230061.contigs.RAST.CDS.2292.